Propanoate metabolism in an organism or community that the file does not name
Subsystem of B3R10 (sirno/niche_expansion_data), a genome-scale metabolic model of an organism or community that the file does not name. It holds 3 reactions and 2 genes.
The model file names no subsystems; reactions are grouped by the subsystem or pathway that their identifiers have in BiGG, VMH, KEGG or MetaCyc, so a group may be only a fragment of its pathway.

reaction | equation | compartment | EC | gene rule | PMID
ACS2: Acetyl-CoA synthase (propionate) | ATP + CoA + Propionate (n-C3:0) -> AMP + Propanoyl-CoA + Diphosphate | cytosol | 6.2.1.17 | SEED_fig_6666666_304745_peg_3008 | -
PPCOAC: Propionyl-CoA carboxylase | ATP + Bicarbonate + Propanoyl-CoA -> ADP + H+ + (S)-Methylmalonyl-CoA + Phosphate | cytosol | 6.4.1.3 | - | -
MMTSAO: (S)-Methylmalonate semialdehyde:NAD+ oxidoreductase (CoA-propanoylating) | CoA + NAD+ + (S)-Methylmalonate semialdehyde -> CO2 + NADH + Propanoyl-CoA | cytosol | 1.2.1.27 | SEED_fig_6666666_304745_peg_266 | -

Genes: SEED_fig_6666666_304745_peg_3008, SEED_fig_6666666_304745_peg_266